One subsystem of GCF_902374605.1 (pascalaldo/bigg_models_data), a genome-scale metabolic model of an organism or community that the file does not name: 13 reactions and 20 genes.
The model file names no subsystems; reactions are grouped by the subsystem or pathway that their identifiers have in BiGG, VMH, KEGG or MetaCyc, so a group may be only a fragment of its pathway.

- L-Aspartate + ATP <-> 4-Phospho-L-aspartate + ADP in the cytosol. Aspartate kinase (EC 2.7.2.4), encoded by CLOINNGCF_902374605_14725 or CLOINNGCF_902374605_17500 or CLOINNGCF_902374605_20330 or CLOINNGCF_902374605_23505.
- L-Aspartate 4-semialdehyde + NADP+ + Phosphate <-> 4-Phospho-L-aspartate + H+ + NADPH in the cytosol. Aspartate-semialdehyde dehydrogenase (EC 1.2.1.11), encoded by CLOINNGCF_902374605_17495.
- L-Homoserine + NADP+ <-> L-Aspartate 4-semialdehyde + H+ + NADPH in the cytosol. Homoserine dehydrogenase (NADPH) (EC 1.1.1.3), encoded by CLOINNGCF_902374605_17505.
- L-Aspartate 4-semialdehyde + Pyruvate -> 2,3-Dihydrodipicolinate + 2 H2O + H+ in the cytosol. Dihydrodipicolinate synthase, encoded by CLOINNGCF_902374605_04670 or CLOINNGCF_902374605_08505 or CLOINNGCF_902374605_14715.
- 2,3-Dihydrodipicolinate + H+ + NADPH -> NADP+ + 2,3,4,5-Tetrahydrodipicolinate in the cytosol. Dihydrodipicolinate reductase (NADPH) (EC 1.3.1.26), encoded by CLOINNGCF_902374605_14710.
- H2O + Succinyl-CoA + 2,3,4,5-Tetrahydrodipicolinate -> CoA + N-Succinyl-2-L-amino-6-oxoheptanedioate in the cytosol. Tetrahydrodipicolinate succinylase (EC 2.3.1.117), encoded by CLOINNGCF_902374605_14705.
- 2-Oxoglutarate + N-Succinyl-LL-2,6-diaminoheptanedioate <-> L-Glutamate + N-Succinyl-2-L-amino-6-oxoheptanedioate in the cytosol. Succinyldiaminopimelate transaminase (EC 2.6.1.17), encoded by CLOINNGCF_902374605_07125 or CLOINNGCF_902374605_20605.
- ATP + L-Homoserine -> ADP + H+ + O-Phospho-L-homoserine in the cytosol. Homoserine kinase (EC 2.7.1.39), encoded by CLOINNGCF_902374605_17515.
- H2O + O-Phospho-L-homoserine -> Phosphate + L-Threonine in the cytosol. Threonine synthase (EC 4.2.3.1), encoded by CLOINNGCF_902374605_17510.
- L-Threonine -> Acetaldehyde + Glycine in the cytosol. Threonine aldolase (EC 4.1.2.48, 4.1.2.5), encoded by CLOINNGCF_902374605_07045.
- H2O + N-Succinyl-LL-2,6-diaminoheptanedioate -> LL-2,6-Diaminoheptanedioate + Succinate in the cytosol. Succinyl-diaminopimelate desuccinylase (EC 3.5.1.18), encoded by CLOINNGCF_902374605_08560 or CLOINNGCF_902374605_14745.
- LL-2,6-Diaminoheptanedioate <-> Meso-2,6-Diaminoheptanedioate in the cytosol. Diaminopimelate epimerase (EC 5.1.1.7), encoded by CLOINNGCF_902374605_14720.
- Meso-2,6-Diaminoheptanedioate + H+ -> CO2 + L-Lysine in the cytosol. Diaminopimelate decarboxylase (EC 4.1.1.20), encoded by CLOINNGCF_902374605_14730.

Subsystem: Threonine and Lysine Metabolism